AGORA2 Streptococcus pneumoniae GA04375, a genome-scale metabolic model of Streptococcus pneumoniae GA04375: subsystems with one or two reactions

Benzoate degradation
- 2-Hydroxymuconate <-> 4-Oxalocrotonate in the cytosol. 4-oxalocrotonate tautomerase (EC 5.3.2.6), encoded by SPAR5_RS08400.

Fatty acid oxidation
- acyl carrier protein + Acetyl-CoA <-> Acetyl-ACP + Coenzyme A in the cytosol. Acetyl Coenzyme A Acp Transacylase (EC 2.3.1.38), encoded by SPAR5_RS05145 and SPAR5_RS05170.
- acyl carrier protein + Malonyl-CoA <-> Coenzyme A + Malonyl-[acyl-carrier protein] in the cytosol. Malonyl Coenzyme A-Acp Transacylase (EC 2.3.1.85), encoded by SPAR5_RS05160.

Ascorbate and aldarate metabolism
- L-ascorbate-6-phosphate + Water -> 3-keto-L-gulonate-6-phosphate + proton in the cytosol. L-ascorbate 6-phosphate lactonase (EC 3.1.1.-), encoded by SPAR5_RS12425.
- GDP-alpha-D-mannose(2-) <-> GDP-L-galactose in the cytosol. GDPmannose 3,5-epimerase, no gene assigned.

Biotin metabolism
- Holocarboxylase (biotin covalent bound to Lys residue of apoC) + ATP + Bicarbonate -> ADP + Carboxybiotin-carboxyl-carrier protein + proton + hydrogenphosphate in the cytosol. biotin-carboxyl-carrier-protein:carbon-dioxide ligase (ADP-forming), encoded by SPAR5_RS05185 and SPAR5_RS05175 and unknown gene and SPAR5_RS11625.

N-glycan degradation
- Dolichyl phosphate D-mannose, human liver homolog + 10 Water <-> dolichyl phosphate(2-) + 10 proton + 10 D-Mannose in the cytosol. Dolichyl-beta-D-mannosyl-phosphate dolichylphosphohydrolase, no gene assigned.

Drug metabolism
- Gemcitabine + Water + proton -> 2,2-Difluorodeoxyuridine + Ammonium in the cytosol. Cytidine Deaminase (Gemcitabine), encoded by 760746.3.824.peg.
- Water + Lactulose -> D-Fructose + D-Galactose in the extracellular space. B-Galactosidase (Lactulose), Extracellular, encoded by 760746.3.637_8.peg.

Citric acid cycle
- 2-Demethylmenaquinol 8 + Fumarate -> 2-Demethylmenaquinone 8 + Succinate in the cytosol. fumarate reductase (EC 1.3.99.1), no gene assigned.

Nucleotide sugar metabolism
- dTTP + D-Glucose 1-phosphate + proton -> dTDP-glucose(2-) + Diphosphate in the cytosol. Glucose-1-Phosphate Thymidylyltransferase (EC 2.7.7.24), encoded by SPAR5_RS04920.
- dTDP-glucose(2-) -> dTDP-4-dehydro-6-deoxy-alpha-D-glucose(2-) + Water in the cytosol. DTDPglucose 4, 6-Dehydratase (EC 4.2.1.46), encoded by SPAR5_RS04930.

Lipopolysaccharide biosynthesis
- hydrogenphosphate + Sucrose <-> D-Fructose + D-Glucose 1-phosphate in the cytosol. Glucosyltransferase IV, reversible (EC 2.4.1.-), encoded by SPAR5_RS11590.
- dTDP-4-dehydro-6-deoxy-L-mannose(2-) + proton + Nicotinamide adenine dinucleotide phosphate - reduced <-> dTDP-L-rhamnose + Nicotinamide adenine dinucleotide phosphate in the cytosol. dTDP-4-dehydrorhamnose reductase, reversible (EC 1.1.1.133), encoded by SPAR5_RS04935.

tRNA Charging
- L-Glutamyl-tRNA(Glu) + proton + Nicotinamide adenine dinucleotide phosphate - reduced -> L-Glutamate 1-semialdehyde + Nicotinamide adenine dinucleotide phosphate + tRNA (Glu) in the cytosol. glutamyl-tRNA reductase (EC 1.2.1.70), no gene assigned.
- ATP + L-glutamate + tRNA (Glu) -> AMP + L-Glutamyl-tRNA(Glu) + Diphosphate in the cytosol. Glutamyl-tRNA synthetase (EC 6.1.1.17), encoded by SPAR5_RS12710.

Miscellaneous
- Carbon dioxide + Water <-> proton + Bicarbonate in the cytosol. Carboxylic Acid Dissociation (EC 4.2.1.1), encoded by SPAR5_RS03305.
- 4 Fe2+ + 4 proton + O2 <-> 4 Fe3+ + 2 Water in the extracellular space. Fe (II):Oxygen Oxidoreductase (EC 1.16.3.1), no gene assigned.

N-glycan metabolism
- dolichyl phosphate(2-) + GDP-alpha-D-mannose(2-) -> Dolichyl phosphate D-mannose, human liver homolog + GDP in the cytosol. GDPmannose:Dolichyl-Phosphate O-Beta-D-Mannosyltransferase (EC 2.4.1.83), no gene assigned.

Biosynthesis of siderophore group nonribosomal peptides
- Water + Isochorismate -> 2,3-Dihydro-2,3-dihydroxybenzoate + Pyruvate in the cytosol. isochorismatase (EC 3.3.2.1), encoded by SPAR5_RS10965.

Glyoxylate and dicarboxylate metabolism
- 2-phosphonatoglycolate(3-) + Water -> glycolate + hydrogenphosphate in the cytosol. Phosphoglycolate Phosphatase (EC 3.1.3.18), encoded by SPAR5_RS03670.

Oxidative phosphorylation
- Water + Diphosphate -> proton + 2 hydrogenphosphate in the cytosol. Inorganic Diphosphatase (EC 3.6.1.1), encoded by SPAR5_RS09940.

Lipoate metabolism
- ATP + Lipoate <-> lipoyl-AMP(1-) + Diphosphate in the cytosol. RE1944 (EC 2.3.1.65), encoded by SPAR5_RS15035 or SPAR5_RS14320.

ROS detoxification
- 2 proton + 2 superoxide -> Hydrogen peroxide + O2 in the cytosol. Superoxide Dismutase (EC 1.15.1.1), encoded by SPAR5_RS06695.
- Hydrogen peroxide + Reduced thioredoxin -> 2 Water + Oxidized thioredoxin in the cytosol. hydrogen peroxide reductase (thioredoxin) (EC 1.11.1.7), encoded by SPAR5_RS11025.

Others
- Water + Peptide-L-methionine + Oxidized thioredoxin <-> Peptide-L-methionine (R)-S-oxide + Reduced thioredoxin in the cytosol. Peptide-methionine thioredoxin-disulfide S-oxidoreductase, encoded by SPAR5_RS09135 or SPAR5_RS06235.

Sulfur metabolism
- proton + Nicotinamide adenine dinucleotide phosphate - reduced + Oxidized thioredoxin <-> Nicotinamide adenine dinucleotide phosphate + Reduced thioredoxin in the cytosol. Thioredoxin reductase (EC 1.8.1.9), encoded by SPAR5_RS10090 or SPAR5_RS09580.

Methane metabolism
- formaldehyde + D-xylulose 5-phosphate(2-) <-> glycerone + Glyceraldehyde 3-phosphate in the cytosol. D-Xylulose-5-phosphate:formaldehyde glycolaldehydetransferase, no gene assigned.

Unassigned
- ATP + D-glycerate -> 3-Phospho-D-glycerate + ADP + proton in the cytosol. ATP:(R)-Glycerate 3-Phosphotransferase Ec:2.7.1.31, encoded by SPAR5_RS04080 or SPAR5_RS05800 or SPAR5_RS07990.